KBase model GCF_000023245.1: Inositol phosphate metabolism
Organism: Actinosynnema mirum DSM 43827
6 reactions and 7 genes.
The model file names no subsystems; reactions are grouped by the subsystem or pathway that their identifiers have in BiGG, VMH, KEGG or MetaCyc, so a group may be only a fragment of its pathway.

- H2O + Inositol 1-phosphate → Phosphate + L-Inositol in the cytosol. 1D-myo-Inositol 1-phosphate phosphohydrolase (EC 3.1.3.25), encoded by AMIR_RS15120 and AMIR_RS33120 and AMIR_RS07580.
- Inositol 1-phosphate ⇌ D-glucose-6-phosphate in the cytosol. myo-Inositol-1-phosphate synthase, encoded by AMIR_RS34835.
- H2O + Inositol 4-phosphate → Phosphate + L-Inositol in the cytosol. 1D-myo-Inositol 4-phosphate phosphohydrolase (EC 3.1.3.25), encoded by AMIR_RS15120 and AMIR_RS33120 and AMIR_RS07580.
- 2-Inosose → H2O + DKDI in the cytosol. 2,4,6/3,5-Pentahydroxycyclohexanone hydro-lyase (EC 4.2.1.44), encoded by AMIR_RS33950.
- H2O + DKDI → H+ + 5-Deoxy glucuronic acid in the cytosol. 3D-(3,5/4)-Trihydroxycyclohexane-1,2-dione acylhydrolase (decyclizing) (EC 3.7.1.-, 3.7.1.22), encoded by AMIR_RS33920.
- 5-Deoxy glucuronic acid ⇌ DKH in the cytosol. 5-Deoxy-glucuranate isomerase (EC 5.3.1.-), encoded by AMIR_RS33925.